# Streptomycin biosynthesis - Helicobacter pylori Shi169
KEGG pathway hhq00521
Organism: Helicobacter pylori Shi169 (Prokaryotes > Bacteria > Campylobacterota > Helicobacter)
Genes are placed on KEGG's reference pathway by orthology. The organism may not use every step.
Only part of this genome's gene assignments is listed here.
Class: Metabolism > Biosynthesis of other secondary metabolites

## Reactions
* D-Glucose 1-phosphate <=> D-Glucose 6-phosphate (R08639, EC 5.4.2.2). Catalysed by phosphomannomutase / phosphoglucomutase: HPSH169_06345.
* D-Glucose => D-Glucose 6-phosphate. ATP + D-Glucose <=> ADP + D-Glucose 6-phosphate (R00299, EC 2.7.1.2). Catalysed by glucokinase: glk (HPSH169_05440).
